Transport reactions in Homo sapiens (part 4 of 21)
Subsystem of blankName (saracardoso/Metabolic_Models), a genome-scale metabolic model of Homo sapiens. It holds 4034 reactions and 586 genes.

reaction | equation | compartment | EC | gene rule | PMID
MAR06165 | HCO3- [cytosol] + prostaglandin A1 [extracellular] + S-glutathionyl-ethacrynic acid [cytosol] -> HCO3- [extracellular] + prostaglandin A1 [cytosol] + S-glutathionyl-ethacrynic acid [extracellular] | several | - | SLCO1B1 | 14579113, 11076396 Closed in the default model.
MAR06224 | GSH [cytosol] + HCO3- [cytosol] + prostaglandin A1 [extracellular] -> GSH [extracellular] + HCO3- [extracellular] + prostaglandin A1 [cytosol] | several | - | SLCO2A1 | 11076394, 11076396, 14579113 Closed in the default model.
MAR06256 | leukotriene F4 [cytosol] -> leukotriene F4 [extracellular] | several | - | SLC22A10 | 12883891, 12856180, 11023036, 1554704, 18021224, 4553030, 793184, 8725559, 8781017, 12739169 Closed in the default model.
MAR06157 | glutathionyl-leukotriene C4 [cytosol] + HCO3- [cytosol] + leukotriene F4 [extracellular] -> glutathionyl-leukotriene C4 [extracellular] + HCO3- [extracellular] + leukotriene F4 [cytosol] | several | - | SLCO1B1 | 14579113, 11076396 Closed in the default model.
MAR06158 | HCO3- [cytosol] + leukotriene F4 [extracellular] + S-glutathionyl-2-4-dinitrobenzene [cytosol] -> HCO3- [extracellular] + leukotriene F4 [cytosol] + S-glutathionyl-2-4-dinitrobenzene [extracellular] | several | - | SLCO1B1 | 14579113, 11076396 Closed in the default model.
MAR06223 | GSH [cytosol] + HCO3- [cytosol] + leukotriene F4 [extracellular] -> GSH [extracellular] + HCO3- [extracellular] + leukotriene F4 [cytosol] | several | - | SLCO2A1 | 11076394, 11076396, 14579113 Closed in the default model.
MAR06255 | leukotriene B4 [cytosol] -> leukotriene B4 [extracellular] | several | - | SLC22A10 | 12883891, 12856180, 11023036, 1554704, 18021224, 4553030, 793184, 8725559, 8781017, 12739169 Closed in the default model.
MAR06151 | glutathionyl-leukotriene C4 [cytosol] + HCO3- [cytosol] + leukotriene B4 [extracellular] -> glutathionyl-leukotriene C4 [extracellular] + HCO3- [extracellular] + leukotriene B4 [cytosol] | several | - | SLCO1B1 | 14579113, 11076396 Closed in the default model.
MAR01104 | leukotriene B4 [cytosol] <-> leukotriene B4 [peroxisome] | several | - | - | -
MAR08915 | leukotriene B4 [cytosol] <-> leukotriene B4 [endoplasmic reticulum] | several | - | - | -
MAR06152 | HCO3- [cytosol] + leukotriene B4 [extracellular] + S-glutathionyl-2-4-dinitrobenzene [cytosol] -> HCO3- [extracellular] + leukotriene B4 [cytosol] + S-glutathionyl-2-4-dinitrobenzene [extracellular] | several | - | SLCO1B1 | 14579113, 11076396 Closed in the default model.
MAR06222 | GSH [cytosol] + HCO3- [cytosol] + leukotriene B4 [extracellular] -> GSH [extracellular] + HCO3- [extracellular] + leukotriene B4 [cytosol] | several | - | SLCO2A1 | 11076394, 11076396, 14579113 Closed in the default model.
MAR06251 | LTD4 [cytosol] -> LTD4 [extracellular] | several | - | - | 12883891, 12856180, 11023036, 1554704, 18021224, 4553030, 793184, 8725559, 8781017, 12739169 Closed in the default model.
MAR06139 | glutathionyl-leukotriene C4 [cytosol] + HCO3- [cytosol] + LTD4 [extracellular] -> glutathionyl-leukotriene C4 [extracellular] + HCO3- [extracellular] + LTD4 [cytosol] | several | - | SLCO1B1 | 14579113, 11076396 Closed in the default model.
MAR08553 | LTD4 [cytosol] -> LTD4 [endoplasmic reticulum] | several | - | - | - Closed in the default model.
MAR06140 | HCO3- [cytosol] + LTD4 [extracellular] + S-glutathionyl-2-4-dinitrobenzene [cytosol] -> HCO3- [extracellular] + LTD4 [cytosol] + S-glutathionyl-2-4-dinitrobenzene [extracellular] | several | - | SLCO1B1 | 14579113, 11076396 Closed in the default model.
MAR06219 | GSH [cytosol] + HCO3- [cytosol] + LTD4 [extracellular] -> GSH [extracellular] + HCO3- [extracellular] + LTD4 [cytosol] | several | - | SLCO2A1 | 11076394, 11076396, 14579113 Closed in the default model.
MAR01331 | prostaglandin D2 [cytosol] <-> prostaglandin D2 [endoplasmic reticulum] | several | - | - | -
MAR05443 | ATP [cytosol] + glutathionyl-leukotriene C4 [cytosol] + H2O [cytosol] -> ADP [cytosol] + glutathionyl-leukotriene C4 [extracellular] + H+ [cytosol] + Pi [cytosol] | several | - | ABCC5 | - Closed in the default model.
MAR06148 | glutathionyl-leukotriene C4 [cytosol] + HCO3- [cytosol] + leukotriene A4 [extracellular] -> glutathionyl-leukotriene C4 [extracellular] + HCO3- [extracellular] + leukotriene A4 [cytosol] | several | - | SLCO1B1 | 14579113, 11076396 Closed in the default model.
MAR06254 | leukotriene A4 [cytosol] -> leukotriene A4 [extracellular] | several | - | SLC22A10 | 12883891, 12856180, 11023036, 1554704, 18021224, 4553030, 793184, 8725559, 8781017, 12739169 Closed in the default model.
MAR06149 | HCO3- [cytosol] + leukotriene A4 [extracellular] + S-glutathionyl-2-4-dinitrobenzene [cytosol] -> HCO3- [extracellular] + leukotriene A4 [cytosol] + S-glutathionyl-2-4-dinitrobenzene [extracellular] | several | - | SLCO1B1 | 14579113, 11076396 Closed in the default model.
MAR01094 | leukotriene A4 [cytosol] <-> leukotriene A4 [nucleus] | several | - | - | -
MAR08914 | leukotriene A4 [cytosol] -> leukotriene A4 [endoplasmic reticulum] | several | - | - | - Closed in the default model.
MAR06150 | HCO3- [cytosol] + leukotriene A4 [extracellular] + S-glutathionyl-ethacrynic acid [cytosol] -> HCO3- [extracellular] + leukotriene A4 [cytosol] + S-glutathionyl-ethacrynic acid [extracellular] | several | - | SLCO1B1 | 14579113, 11076396 Closed in the default model.
MAR06221 | GSH [cytosol] + HCO3- [cytosol] + leukotriene A4 [extracellular] -> GSH [extracellular] + HCO3- [extracellular] + leukotriene A4 [cytosol] | several | - | SLCO2A1 | 11076394, 11076396, 14579113 Closed in the default model.
MAR06169 | glutathionyl-leukotriene C4 [cytosol] + HCO3- [cytosol] + prostaglandin B1 [extracellular] -> glutathionyl-leukotriene C4 [extracellular] + HCO3- [extracellular] + prostaglandin B1 [cytosol] | several | - | SLCO1B1 | 14579113, 11076396 Closed in the default model.
MAR06261 | prostaglandin B1 [cytosol] -> prostaglandin B1 [extracellular] | several | - | SLC22A10 | 12883891, 12856180, 11023036, 1554704, 18021224, 4553030, 793184, 8725559, 8781017, 12739169 Closed in the default model.
MAR06170 | HCO3- [cytosol] + prostaglandin B1 [extracellular] + S-glutathionyl-2-4-dinitrobenzene [cytosol] -> HCO3- [extracellular] + prostaglandin B1 [cytosol] + S-glutathionyl-2-4-dinitrobenzene [extracellular] | several | - | SLCO1B1 | 14579113, 11076396 Closed in the default model.
MAR06171 | HCO3- [cytosol] + prostaglandin B1 [extracellular] + S-glutathionyl-ethacrynic acid [cytosol] -> HCO3- [extracellular] + prostaglandin B1 [cytosol] + S-glutathionyl-ethacrynic acid [extracellular] | several | - | SLCO1B1 | 14579113, 11076396 Closed in the default model.
MAR06226 | GSH [cytosol] + HCO3- [cytosol] + prostaglandin B1 [extracellular] -> GSH [extracellular] + HCO3- [extracellular] + prostaglandin B1 [cytosol] | several | - | SLCO2A1 | 11076394, 11076396, 14579113 Closed in the default model.
MAR06175 | glutathionyl-leukotriene C4 [cytosol] + HCO3- [cytosol] + prostaglandin C1 [extracellular] -> glutathionyl-leukotriene C4 [extracellular] + HCO3- [extracellular] + prostaglandin C1 [cytosol] | several | - | SLCO1B1 | 14579113, 11076396 Closed in the default model.
MAR06263 | prostaglandin C1 [cytosol] -> prostaglandin C1 [extracellular] | several | - | SLC22A10 | 12883891, 12856180, 11023036, 1554704, 18021224, 4553030, 793184, 8725559, 8781017, 12739169 Closed in the default model.
MAR06176 | HCO3- [cytosol] + prostaglandin C1 [extracellular] + S-glutathionyl-2-4-dinitrobenzene [cytosol] -> HCO3- [extracellular] + prostaglandin C1 [cytosol] + S-glutathionyl-2-4-dinitrobenzene [extracellular] | several | - | SLCO1B1 | 14579113, 11076396 Closed in the default model.
MAR06177 | HCO3- [cytosol] + prostaglandin C1 [extracellular] + S-glutathionyl-ethacrynic acid [cytosol] -> HCO3- [extracellular] + prostaglandin C1 [cytosol] + S-glutathionyl-ethacrynic acid [extracellular] | several | - | SLCO1B1 | 14579113, 11076396 Closed in the default model.
MAR06228 | GSH [cytosol] + HCO3- [cytosol] + prostaglandin C1 [extracellular] -> GSH [extracellular] + HCO3- [extracellular] + prostaglandin C1 [cytosol] | several | - | SLCO2A1 | 11076394, 11076396, 14579113 Closed in the default model.
MAR06178 | glutathionyl-leukotriene C4 [cytosol] + HCO3- [cytosol] + prostaglandin C2 [extracellular] -> glutathionyl-leukotriene C4 [extracellular] + HCO3- [extracellular] + prostaglandin C2 [cytosol] | several | - | SLCO1B1 | 14579113, 11076396 Closed in the default model.
MAR06264 | prostaglandin C2 [cytosol] -> prostaglandin C2 [extracellular] | several | - | SLC22A10 | 12883891, 12856180, 11023036, 1554704, 18021224, 4553030, 793184, 8725559, 8781017, 12739169 Closed in the default model.
MAR06179 | HCO3- [cytosol] + prostaglandin C2 [extracellular] + S-glutathionyl-2-4-dinitrobenzene [cytosol] -> HCO3- [extracellular] + prostaglandin C2 [cytosol] + S-glutathionyl-2-4-dinitrobenzene [extracellular] | several | - | SLCO1B1 | 14579113, 11076396 Closed in the default model.
MAR06180 | HCO3- [cytosol] + prostaglandin C2 [extracellular] + S-glutathionyl-ethacrynic acid [cytosol] -> HCO3- [extracellular] + prostaglandin C2 [cytosol] + S-glutathionyl-ethacrynic acid [extracellular] | several | - | SLCO1B1 | 14579113, 11076396 Closed in the default model.
MAR06229 | GSH [cytosol] + HCO3- [cytosol] + prostaglandin C2 [extracellular] -> GSH [extracellular] + HCO3- [extracellular] + prostaglandin C2 [cytosol] | several | - | SLCO2A1 | 11076394, 11076396, 14579113 Closed in the default model.
MAR06181 | glutathionyl-leukotriene C4 [cytosol] + HCO3- [cytosol] + prostaglandin D1 [extracellular] -> glutathionyl-leukotriene C4 [extracellular] + HCO3- [extracellular] + prostaglandin D1 [cytosol] | several | - | SLCO1B1 | 14579113, 11076396 Closed in the default model.
MAR06265 | prostaglandin D1 [cytosol] -> prostaglandin D1 [extracellular] | several | - | SLC22A10 | 12883891, 12856180, 11023036, 1554704, 18021224, 4553030, 793184, 8725559, 8781017, 12739169 Closed in the default model.
MAR06182 | HCO3- [cytosol] + prostaglandin D1 [extracellular] + S-glutathionyl-2-4-dinitrobenzene [cytosol] -> HCO3- [extracellular] + prostaglandin D1 [cytosol] + S-glutathionyl-2-4-dinitrobenzene [extracellular] | several | - | SLCO1B1 | 14579113, 11076396 Closed in the default model.
MAR06183 | HCO3- [cytosol] + prostaglandin D1 [extracellular] + S-glutathionyl-ethacrynic acid [cytosol] -> HCO3- [extracellular] + prostaglandin D1 [cytosol] + S-glutathionyl-ethacrynic acid [extracellular] | several | - | SLCO1B1 | 14579113, 11076396 Closed in the default model.
MAR06230 | GSH [cytosol] + HCO3- [cytosol] + prostaglandin D1 [extracellular] -> GSH [extracellular] + HCO3- [extracellular] + prostaglandin D1 [cytosol] | several | - | SLCO2A1 | 11076394, 11076396, 14579113 Closed in the default model.
MAR06187 | glutathionyl-leukotriene C4 [cytosol] + HCO3- [cytosol] + prostaglandin D3 [extracellular] -> glutathionyl-leukotriene C4 [extracellular] + HCO3- [extracellular] + prostaglandin D3 [cytosol] | several | - | SLCO1B1 | 14579113, 11076396 Closed in the default model.
MAR06267 | prostaglandin D3 [cytosol] -> prostaglandin D3 [extracellular] | several | - | SLC22A10 | 12883891, 12856180, 11023036, 1554704, 18021224, 4553030, 793184, 8725559, 8781017, 12739169 Closed in the default model.
MAR06188 | HCO3- [cytosol] + prostaglandin D3 [extracellular] + S-glutathionyl-2-4-dinitrobenzene [cytosol] -> HCO3- [extracellular] + prostaglandin D3 [cytosol] + S-glutathionyl-2-4-dinitrobenzene [extracellular] | several | - | SLCO1B1 | 14579113, 11076396 Closed in the default model.
MAR06189 | HCO3- [cytosol] + prostaglandin D3 [extracellular] + S-glutathionyl-ethacrynic acid [cytosol] -> HCO3- [extracellular] + prostaglandin D3 [cytosol] + S-glutathionyl-ethacrynic acid [extracellular] | several | - | SLCO1B1 | 14579113, 11076396 Closed in the default model.
MAR06232 | GSH [cytosol] + HCO3- [cytosol] + prostaglandin D3 [extracellular] -> GSH [extracellular] + HCO3- [extracellular] + prostaglandin D3 [cytosol] | several | - | SLCO2A1 | 11076394, 11076396, 14579113 Closed in the default model.
MAR06199 | glutathionyl-leukotriene C4 [cytosol] + HCO3- [cytosol] + prostaglandin F2alpha [extracellular] -> glutathionyl-leukotriene C4 [extracellular] + HCO3- [extracellular] + prostaglandin F2alpha [cytosol] | several | - | SLCO1B1 | 14579113, 11076396 Closed in the default model.
MAR06202 | glutathionyl-leukotriene C4 [cytosol] + HCO3- [cytosol] + prostaglandin F2beta [extracellular] -> glutathionyl-leukotriene C4 [extracellular] + HCO3- [extracellular] + prostaglandin F2beta [cytosol] | several | - | SLCO1B1 | 14579113, 11076396 Closed in the default model.
MAR06271 | prostaglandin F2beta [cytosol] -> prostaglandin F2beta [extracellular] | several | - | SLC22A10 | 12883891, 12856180, 11023036, 1554704, 18021224, 4553030, 793184, 8725559, 8781017, 12739169 Closed in the default model.
MAR06203 | HCO3- [cytosol] + prostaglandin F2beta [extracellular] + S-glutathionyl-2-4-dinitrobenzene [cytosol] -> HCO3- [extracellular] + prostaglandin F2beta [cytosol] + S-glutathionyl-2-4-dinitrobenzene [extracellular] | several | - | SLCO1B1 | 14579113, 11076396 Closed in the default model.
MAR06204 | HCO3- [cytosol] + prostaglandin F2beta [extracellular] + S-glutathionyl-ethacrynic acid [cytosol] -> HCO3- [extracellular] + prostaglandin F2beta [cytosol] + S-glutathionyl-ethacrynic acid [extracellular] | several | - | SLCO1B1 | 14579113, 11076396 Closed in the default model.
MAR06237 | GSH [cytosol] + HCO3- [cytosol] + prostaglandin F2beta [extracellular] -> GSH [extracellular] + HCO3- [extracellular] + prostaglandin F2beta [cytosol] | several | - | SLCO2A1 | 11076394, 11076396, 14579113 Closed in the default model.
MAR06205 | glutathionyl-leukotriene C4 [cytosol] + HCO3- [cytosol] + prostaglandin G2 [extracellular] -> glutathionyl-leukotriene C4 [extracellular] + HCO3- [extracellular] + prostaglandin G2 [cytosol] | several | - | SLCO1B1 | 14579113, 11076396 Closed in the default model.
MAR06272 | prostaglandin G2 [cytosol] -> prostaglandin G2 [extracellular] | several | - | SLC22A10 | 12883891, 12856180, 11023036, 1554704, 18021224, 4553030, 793184, 8725559, 8781017, 12739169 Closed in the default model.
MAR06206 | HCO3- [cytosol] + prostaglandin G2 [extracellular] + S-glutathionyl-2-4-dinitrobenzene [cytosol] -> HCO3- [extracellular] + prostaglandin G2 [cytosol] + S-glutathionyl-2-4-dinitrobenzene [extracellular] | several | - | SLCO1B1 | 14579113, 11076396 Closed in the default model.
MAR01306 | prostaglandin G2 [cytosol] -> prostaglandin G2 [endoplasmic reticulum] | several | - | - | - Closed in the default model.
MAR06207 | HCO3- [cytosol] + prostaglandin G2 [extracellular] + S-glutathionyl-ethacrynic acid [cytosol] -> HCO3- [extracellular] + prostaglandin G2 [cytosol] + S-glutathionyl-ethacrynic acid [extracellular] | several | - | SLCO1B1 | 14579113, 11076396 Closed in the default model.
MAR06238 | GSH [cytosol] + HCO3- [cytosol] + prostaglandin G2 [extracellular] -> GSH [extracellular] + HCO3- [extracellular] + prostaglandin G2 [cytosol] | several | - | SLCO2A1 | 11076394, 11076396, 14579113 Closed in the default model.
MAR06208 | glutathionyl-leukotriene C4 [cytosol] + HCO3- [cytosol] + prostaglandin H2 [extracellular] -> glutathionyl-leukotriene C4 [extracellular] + HCO3- [extracellular] + prostaglandin H2 [cytosol] | several | - | SLCO1B1 | 14579113, 11076396 Closed in the default model.
MAR06273 | prostaglandin H2 [cytosol] -> prostaglandin H2 [extracellular] | several | - | SLC22A10 | 12883891, 12856180, 11023036, 1554704, 18021224, 4553030, 793184, 8725559, 8781017, 12739169 Closed in the default model.
MAR06209 | HCO3- [cytosol] + prostaglandin H2 [extracellular] + S-glutathionyl-2-4-dinitrobenzene [cytosol] -> HCO3- [extracellular] + prostaglandin H2 [cytosol] + S-glutathionyl-2-4-dinitrobenzene [extracellular] | several | - | SLCO1B1 | 14579113, 11076396 Closed in the default model.
MAR01311 | prostaglandin H2 [cytosol] -> prostaglandin H2 [endoplasmic reticulum] | several | - | - | - Closed in the default model.
MAR06210 | HCO3- [cytosol] + prostaglandin H2 [extracellular] + S-glutathionyl-ethacrynic acid [cytosol] -> HCO3- [extracellular] + prostaglandin H2 [cytosol] + S-glutathionyl-ethacrynic acid [extracellular] | several | - | SLCO1B1 | 14579113, 11076396 Closed in the default model.
MAR06239 | GSH [cytosol] + HCO3- [cytosol] + prostaglandin H2 [extracellular] -> GSH [extracellular] + HCO3- [extracellular] + prostaglandin H2 [cytosol] | several | - | SLCO2A1 | 11076394, 11076396, 14579113 Closed in the default model.
MAR08936 | HCO3- [cytosol] + prostaglandin H2 [extracellular] -> HCO3- [extracellular] + prostaglandin H2 [cytosol] | several | - | SLCO2A1 | - Closed in the default model.
MAR06211 | glutathionyl-leukotriene C4 [cytosol] + HCO3- [cytosol] + prostaglandin I2 [extracellular] -> glutathionyl-leukotriene C4 [extracellular] + HCO3- [extracellular] + prostaglandin I2 [cytosol] | several | - | SLCO1B1 | 14579113, 11076396 Closed in the default model.
MAR06274 | prostaglandin I2 [cytosol] -> prostaglandin I2 [extracellular] | several | - | SLC22A10 | 12883891, 12856180, 11023036, 1554704, 18021224, 4553030, 793184, 8725559, 8781017, 12739169 Closed in the default model.
MAR06212 | HCO3- [cytosol] + prostaglandin I2 [extracellular] + S-glutathionyl-2-4-dinitrobenzene [cytosol] -> HCO3- [extracellular] + prostaglandin I2 [cytosol] + S-glutathionyl-2-4-dinitrobenzene [extracellular] | several | - | SLCO1B1 | 14579113, 11076396 Closed in the default model.
MAR01309 | prostaglandin I2 [cytosol] -> prostaglandin I2 [endoplasmic reticulum] | several | - | - | - Closed in the default model.
Formation of Prostaglandin I2 | prostaglandin I2 -> 15-Keto-Prostaglandin F2A | cytosol | - | - | 21962087 Closed in the default model.
MAR06213 | HCO3- [cytosol] + prostaglandin I2 [extracellular] + S-glutathionyl-ethacrynic acid [cytosol] -> HCO3- [extracellular] + prostaglandin I2 [cytosol] + S-glutathionyl-ethacrynic acid [extracellular] | several | - | SLCO1B1 | 14579113, 11076396 Closed in the default model.
MAR06240 | GSH [cytosol] + HCO3- [cytosol] + prostaglandin I2 [extracellular] -> GSH [extracellular] + HCO3- [extracellular] + prostaglandin I2 [cytosol] | several | - | SLCO2A1 | 11076394, 11076396, 14579113 Closed in the default model.
MAR08937 | HCO3- [cytosol] + prostaglandin I2 [extracellular] -> HCO3- [extracellular] + prostaglandin I2 [cytosol] | several | - | - | - Closed in the default model.
Resistance-Nodulation-Cell Division (Rnd) Tcdb:2.A.60.1.14 | glutathionyl-leukotriene C4 [cytosol] + HCO3- [cytosol] + Chenodeoxycholate [extracellular] -> glutathionyl-leukotriene C4 [extracellular] + HCO3- [extracellular] + Chenodeoxycholate [cytosol] | several | - | SLCO1A2 | 11076394, 11076396, 14579113 Closed in the default model.
ATP-Binding Cassette (ABC) Tcdb:3.A.1.208.2 | ATP [cytosol] + H2O [cytosol] + Chenodeoxycholate [cytosol] -> ADP [cytosol] + H+ [cytosol] + Pi [cytosol] + Chenodeoxycholate [extracellular] | several | - | ABCC2 | 14716480, 15209530, 15297262
Glycoside-Pentoside-Hexuronide (Gph):Cation Symporter Tcdb:2.A.28.1.1 | 2 Na+ [extracellular] + Chenodeoxycholate [extracellular] -> 2 Na+ [cytosol] + Chenodeoxycholate [cytosol] | several | - | SLC10A1 | 11076396, 11819755, 17404808, 6384004
Facilitated Diffusion | Chenodeoxycholate [cytosol] -> Chenodeoxycholate [endoplasmic reticulum] | several | - | - | 15975683 Closed in the default model.
Formation of Sulfochenodeoxycholate | PAPS + Chenodeoxycholate -> H+ + PAP + sulfochenodeoxycholate | cytosol | - | SULT2A1 | 19131563, 16949895 Closed in the default model.
Resistance-Nodulation-Cell Division (Rnd) Tcdb:2.A.60.1.14 | HCO3- [cytosol] + S-glutathionyl-2-4-dinitrobenzene [cytosol] + Chenodeoxycholate [extracellular] -> HCO3- [extracellular] + S-glutathionyl-2-4-dinitrobenzene [extracellular] + Chenodeoxycholate [cytosol] | several | - | SLCO1A2 | 11076394, 11076396, 14579113 Closed in the default model.
Resistance-Nodulation-Cell Division (Rnd) Tcdb:2.A.60.1.14 | HCO3- [cytosol] + S-glutathionyl-ethacrynic acid [cytosol] + Chenodeoxycholate [extracellular] -> HCO3- [extracellular] + S-glutathionyl-ethacrynic acid [extracellular] + Chenodeoxycholate [cytosol] | several | - | SLCO1A2 | 11076394, 11076396, 14579113 Closed in the default model.
Resistance-Nodulation-Cell Division (Rnd) Tcdb:2.A.60.1.5 | glutathionyl-leukotriene C4 [cytosol] + HCO3- [cytosol] + 10-HETE [extracellular] -> 10-HETE [cytosol] + glutathionyl-leukotriene C4 [extracellular] + HCO3- [extracellular] | several | - | SLCO1B1 | 11076396, 14579113
Transport of W-Hydroxyl Arachidonic Acid, Active Transport | 10-HETE [cytosol] + ATP [cytosol] + H2O [cytosol] -> ADP [cytosol] + H+ [cytosol] + Pi [cytosol] + 10-HETE [extracellular] | several | - | - | 24653705, 9831619, 5555776, 23104810 Closed in the default model.
Resistance-Nodulation-Cell Division (Rnd) Tcdb:2.A.60.1.5 | HCO3- [cytosol] + S-glutathionyl-2-4-dinitrobenzene [cytosol] + 10-HETE [extracellular] -> 10-HETE [cytosol] + HCO3- [extracellular] + S-glutathionyl-2-4-dinitrobenzene [extracellular] | several | - | SLCO1B1 | 11076396, 14579113 Closed in the default model.
Transport of W-Hydroxyl Arachidonic Acid, Diffusion | 10-HETE [cytosol] -> 10-HETE [extracellular] | several | - | - | - Closed in the default model.
Resistance-Nodulation-Cell Division (Rnd) Tcdb:2.A.60.1.5 | HCO3- [cytosol] + S-glutathionyl-ethacrynic acid [cytosol] + 10-HETE [extracellular] -> 10-HETE [cytosol] + HCO3- [extracellular] + S-glutathionyl-ethacrynic acid [extracellular] | several | - | SLCO1B1 | 11076396, 14579113 Closed in the default model.
Resistance-Nodulation-Cell Division (Rnd) Tcdb:2.A.60.1.2 | GSH [cytosol] + HCO3- [cytosol] + 10-HETE [extracellular] -> 10-HETE [cytosol] + GSH [extracellular] + HCO3- [extracellular] | several | - | SLCO2A1 | 11076394, 11076396, 14579113 Closed in the default model.
Organic Anion Transporter 5 Utilized Transport | 10-HETE [extracellular] -> 10-HETE [cytosol] | several | - | SLC22A10 | 11023036, 12739169, 12856180, 12883891, 1554704, 18021224, 4553030, 793184, 8725559, 8781017 Closed in the default model.
MAR06138 | bilirubin-bisglucuronoside [extracellular] + HCO3- [cytosol] + S-glutathionyl-ethacrynic acid [cytosol] -> bilirubin-bisglucuronoside [cytosol] + HCO3- [extracellular] + S-glutathionyl-ethacrynic acid [extracellular] | several | - | SLCO1B1 | 14579113, 11076396 Closed in the default model.
MAR08631 | bilirubin-bisglucuronoside [extracellular] + HCO3- [cytosol] -> bilirubin-bisglucuronoside [cytosol] + HCO3- [extracellular] | several | - | SLCO1B1 | - Closed in the default model.
MAR06135 | dehydroepiandrosterone sulfate [extracellular] + HCO3- [cytosol] + S-glutathionyl-ethacrynic acid [cytosol] -> dehydroepiandrosterone sulfate [cytosol] + HCO3- [extracellular] + S-glutathionyl-ethacrynic acid [extracellular] | several | - | SLCO1B1 | 14579113, 11076396 Closed in the default model.
MAR06249 | dehydroepiandrosterone sulfate [extracellular] -> dehydroepiandrosterone sulfate [cytosol] | several | - | ABCC11 or SLCO2B1 | 12883891, 12856180, 11023036, 1554704, 18021224, 4553030, 793184, 8725559, 8781017, 12739169 Closed in the default model.
MAR08847 | dehydroepiandrosterone sulfate [extracellular] + HCO3- [cytosol] -> dehydroepiandrosterone sulfate [cytosol] + HCO3- [extracellular] | several | - | SLCO1A2 or SLCO1B3 or SLCO1B1 or SLCO2B1 | - Closed in the default model.
MAR06124 | arachidonate [extracellular] + HCO3- [cytosol] + S-glutathionyl-2-4-dinitrobenzene [cytosol] -> arachidonate [cytosol] + HCO3- [extracellular] + S-glutathionyl-2-4-dinitrobenzene [extracellular] | several | - | SLCO1B1 | 14579113, 11076396 Closed in the default model.
MAR06218 | arachidonate [extracellular] + GSH [cytosol] + HCO3- [cytosol] -> arachidonate [cytosol] + GSH [extracellular] + HCO3- [extracellular] | several | - | SLCO2A1 | 11076394, 11076396, 14579113 Closed in the default model.
MAR08943 | arachidonate [extracellular] + Na+ [extracellular] -> arachidonate [cytosol] + Na+ [cytosol] | several | 6.2.1.- | SLC27A6 or SLC27A1 or SLC27A3 or SLC27A4 | - Closed in the default model.
Arachidonate (N-C18:1) Transport by FATP | arachidonate [extracellular] + ATP [cytosol] + CoA [cytosol] -> AMP [cytosol] + arachidonyl-CoA [cytosol] + PPi [cytosol] | several | - | SLC27A1 or SLC27A4 | -
MAR03014 | arachidonyl-CoA [cytosol] + ATP [cytosol] + H2O [cytosol] -> ADP [cytosol] + arachidonyl-CoA [peroxisome] + H+ [cytosol] + Pi [cytosol] | several | - | IDH3G or PDZD4 or ABCD1 or SLC6A8 or PNCK or DUSP9 or SSR4 or SRPK3 or BCAP31 or PLXNB3 or L1CAM | 18619829 Closed in the default model.
Fatty Acid Intracellular Transport | arachidonyl-CoA [cytosol] -> arachidonyl-CoA [peroxisome] | several | 2.3.1.21 | - | - Closed in the default model.
Transport of Lithocholate, Active Transport | ATP [cytosol] + H2O [cytosol] + lithocholate [cytosol] -> ADP [cytosol] + H+ [cytosol] + lithocholate [extracellular] + Pi [cytosol] | several | 6.3.2.11 | ABCB11 or ABCC3 or ABCC11 | 19498215 Closed in the default model.
Transport of Lithocholate, Sodium Symport | lithocholate [cytosol] + Na+ [cytosol] -> lithocholate [extracellular] + Na+ [extracellular] | several | - | SLC10A1 | 19498215 Closed in the default model.
MAR06331 | oxalate [cytosol] + Pi [mitochondria] -> oxalate [mitochondria] + Pi [cytosol] | several | - | SLC25A10 | 14598172, 10585886, 4424886, 4441366, 5099217, 8329439 Closed in the default model.
Mitochondrial Carrier (Mc) Tcdb:2.A.29.7.2 | citrate [mitochondria] + oxalate [cytosol] -> citrate [cytosol] + oxalate [mitochondria] | several | - | SLC25A1 | 14598172, 16919238, 17173541, 18406340, 8132483 Closed in the default model.
Mitochondrial Carrier (Mc) Tcdb:2.A.29.7.2 | citrate [cytosol] + succinate [mitochondria] -> citrate [mitochondria] + succinate [cytosol] | several | - | SLC25A1 | 14598172, 16919238, 17173541, 18406340, 8132483 Closed in the default model.
Mitochondrial Carrier (Mc) Tcdb:2.A.29.7.2 | AKG [cytosol] + citrate [mitochondria] -> AKG [mitochondria] + citrate [cytosol] | several | - | SLC25A1 | 14598172, 16919238, 17173541, 18406340, 8132483 Closed in the default model.
MAR04862 | Pi [mitochondria] + succinate [cytosol] -> Pi [cytosol] + succinate [mitochondria] | several | - | SLC25A10 | 14598172, 10585886, 4424886, 4441366, 5099217, 8329439 Closed in the default model.
MAR04854 | fumarate [cytosol] + succinate [mitochondria] -> fumarate [mitochondria] + succinate [cytosol] | several | - | SLC25A10 | 14598172, 17173541, 18406340, 10585886, 4424886, 4441366, 5099217, 8329439 Closed in the default model.
MAR04863 | succinate [cytosol] + sulfate [mitochondria] -> succinate [mitochondria] + sulfate [cytosol] | several | - | SLC25A10 | 14598172, 10585886, 4424886, 4441366, 5099217, 8329439 Closed in the default model.
MAR04864 | succinate [cytosol] + sulfite [mitochondria] -> succinate [mitochondria] + sulfite [cytosol] | several | - | SLC25A10 | 14598172, 10585886, 4424886, 4441366, 5099217, 8329439 Closed in the default model.
MAR03951 | Na+ [cytosol] + sulfite [cytosol] -> Na+ [extracellular] + sulfite [extracellular] | several | - | - | - Closed in the default model.
Transport of Methylmalonate, Antiport with Sulphite | methylmalonate [cytosol] + sulfite [extracellular] -> sulfite [cytosol] + methylmalonate [extracellular] | several | - | - | 18213522 Closed in the default model.
MAR04184 | 2 ferricytochrome C [mitochondria] + H2O [cytosol] + sulfite [cytosol] -> 2 ferrocytochrome C [mitochondria] + 2 H+ [cytosol] + sulfate [cytosol] | several | 1.8.2.1 | SUOX | 17459792 Closed in the default model.
MAR06987 | succinate [cytosol] <-> succinate [peroxisome] | several | - | - | -
Mitochondrial Carrier (Mc) Tcdb:2.A.29.7.2 | isocitrate [mitochondria] + succinate [cytosol] -> isocitrate [cytosol] + succinate [mitochondria] | several | - | SLC25A1 | 14598172, 16919238, 17173541, 18406340, 8132483 Closed in the default model.
Mitochondrial Carrier (Mc) Tcdb:2.A.29.7.2 | isocitrate [mitochondria] + oxalate [cytosol] -> isocitrate [cytosol] + oxalate [mitochondria] | several | - | SLC25A1 | 14598172, 16919238, 17173541, 18406340, 8132483 Closed in the default model.
MAR04867 | malate [cytosol] + sulfate [mitochondria] -> malate [mitochondria] + sulfate [cytosol] | several | - | SLC25A10 | 14598172, 10585886, 4424886, 4441366, 5099217, 8329439 Closed in the default model.
MAR04868 | malate [cytosol] + sulfite [mitochondria] -> malate [mitochondria] + sulfite [cytosol] | several | - | SLC25A10 | 14598172, 10585886, 4424886, 4441366, 5099217, 8329439 Closed in the default model.
MAR06522 | malate [cytosol] + thiosulfate [mitochondria] -> malate [mitochondria] + thiosulfate [cytosol] | several | - | SLC25A10 | - Closed in the default model.
Transport Reaction for Malate | malate [peroxisome] <-> malate [cytosol] | several | - | - | 17173541
Transport of L-Malate | malate [extracellular] <-> malate [cytosol] | several | - | - | -
Transport of Kynurenic Acid | AKG [cytosol] + 4-hydroxy-2-quinolinecarboxylic acid [extracellular] -> 4-hydroxy-2-quinolinecarboxylic acid [cytosol] + AKG [extracellular] | several | - | SLC22A8 or SLC22A6 | - Closed in the default model.
Transport of Kynurenic Acid | 4-hydroxy-2-quinolinecarboxylic acid [extracellular] <-> 4-hydroxy-2-quinolinecarboxylic acid [cytosol] | several | - | - | -
Transport by Oat1/Oat3 into Extracellular Space | AKG [cytosol] + 5-hydroxytryptophol [extracellular] <-> 5-hydroxytryptophol [cytosol] + AKG [extracellular] | several | - | SLC22A8 or SLC22A6 | 14737013
Transport of L-2-Aminoadipate | L-2-aminoadipate [extracellular] <-> L-2-aminoadipate [cytosol] | several | - | - | -
Folate Transport by OATP | folate [extracellular] + HCO3- [cytosol] -> folate [cytosol] + HCO3- [extracellular] | several | - | SLCO1A2 or SLCO1B1 | - Closed in the default model.
Transport of Trans-4-Coumarate, Extracellular | 4-coumarate [cytosol] + hydroxide [extracellular] <-> hydroxide [cytosol] + 4-coumarate [extracellular] | several | - | SLC22A11 | 21538853, 17229912
Transport by Rfc into Extracellular Space | hydroxide [cytosol] + 5,10-methylene-THF [extracellular] <-> 5,10-methylene-THF [cytosol] + hydroxide [extracellular] | several | - | SLC19A1 | 12852262
MAR03950 | 5,10-methylene-THF [cytosol] <-> 5,10-methylene-THF [mitochondria] | several | - | - | -
Transport by ABCa11 into Extracellular Space | 5,10-methylene-THF [cytosol] + ATP [cytosol] + H2O [cytosol] -> ADP [cytosol] + H+ [cytosol] + Pi [cytosol] + 5,10-methylene-THF [extracellular] | several | - | ABCB4 or ABCC2 or ABCC1 or ABCC5 or ABCG2 or ABCC11 or ABCC4 | 21568705 Closed in the default model.
Transport by Pcet into Extracellular Space | H+ [extracellular] + 5,10-methylene-THF [extracellular] -> 5,10-methylene-THF [cytosol] + H+ [cytosol] | several | - | SLC46A1 | 24653705, 23609145 Closed in the default model.
Transport by Folr into Extracellular Space | 5,10-methylene-THF [extracellular] -> 5,10-methylene-THF [cytosol] | several | 3.6.3.44 | FOLR1 or FOLR3 or FOLR2 | 21568705
MAR07685 | hydroxide [extracellular] + THF [cytosol] -> hydroxide [cytosol] + THF [extracellular] | several | - | SLC19A1 | 9602167 Closed in the default model.
Tetrahydrofolate Transport via Anion Antiport | H2O [cytosol] + THF [extracellular] <-> H2O [extracellular] + THF [cytosol] | several | - | SLC19A1 | 11375437, 14770311
MAR03952 | THF [cytosol] <-> THF [mitochondria] | several | - | - | -
MAR08134 | THF [cytosol] -> THF [lysosome] | several | - | - | - Closed in the default model.
MAR07687 | 3 hydroxide [extracellular] + thiamin-PPP [cytosol] -> 3 hydroxide [cytosol] + thiamin-PPP [extracellular] | several | - | SLC19A1 | 9602167 Closed in the default model.
MAR06524 | chloride [extracellular] + Na+ [extracellular] -> chloride [cytosol] + Na+ [cytosol] | several | - | SLC12A3 | - Closed in the default model.
MAR06525 | chloride [extracellular] + HCO3- [cytosol] -> chloride [cytosol] + HCO3- [extracellular] | several | - | SLC4A1 or CELSR3 or SLC26A4 or SLC26A3 or SLC4A9 or SLC4A3 or SLC4A2 | - Closed in the default model.
MAR06526 | 2 chloride [extracellular] + Na+ [extracellular] + NH4+ [extracellular] -> 2 chloride [cytosol] + Na+ [cytosol] + NH4+ [cytosol] | several | - | SLC12A2 or SLC12A1 | -
MAR06527 | chloride [extracellular] + NH4+ [extracellular] -> chloride [cytosol] + NH4+ [cytosol] | several | - | SLC12A7 or SLC12A4 or SLC12A6 | - Closed in the default model.
MAR06532 | 2 chloride [extracellular] + HCO3- [cytosol] -> 2 chloride [cytosol] + HCO3- [extracellular] | several | - | SLC4A8 or SLC4A10 or SLC26A6 | - Closed in the default model.
MAR06534 | chloride [extracellular] + 2 HCO3- [cytosol] -> chloride [cytosol] + 2 HCO3- [extracellular] | several | - | SLC26A8 or SLC26A7 or SLC26A2 or SLC26A9 | - Closed in the default model.
MAR08671 | chloride [extracellular] + 2 iodide [cytosol] -> chloride [cytosol] + 2 iodide [extracellular] | several | - | SLC26A4 | - Closed in the default model.
MAR06989 | iodide [extracellular] + Na+ [extracellular] -> iodide [cytosol] + Na+ [cytosol] | several | - | SLC5A5 | -
MAR07739 | iodide [cytosol] -> iodide [extracellular] | several | - | SLC5A8 | - Closed in the default model.
MAR08924 | iodide [extracellular] + 2 Na+ [extracellular] -> iodide [cytosol] + 2 Na+ [cytosol] | several | - | SLC5A5 | - Closed in the default model.
MAR06990 | iodide [cytosol] <-> iodide [endoplasmic reticulum] | several | - | - | -
MAR09591 | alanine [extracellular] + chloride [extracellular] + 2 Na+ [extracellular] -> alanine [cytosol] + chloride [cytosol] + 2 Na+ [cytosol] | several | - | SLC6A9 or SLC6A14 | - Closed in the default model.
MAR05458 | alanine [cytosol] + glycine [extracellular] <-> alanine [extracellular] + glycine [cytosol] | several | - | SLC7A5 or SLC7A10 or SLC3A2 | 14770309, 14770310
MAR05077 | alanine [extracellular] -> alanine [cytosol] | several | - | (SLC7A8 and SLC3A2) or SLC7A2 or SLC7A5 or SLC36A1 or SLC7A10 or SLC7A1 or SLC43A1 or SLC7A7 or SLC7A3 or SLC43A2 | 12930836, 16288981, 911815, 10049700, 10574970, 11389679, 11557028, 11564694, 12824232, 14574404 Closed in the default model.
MAR05473 | alanine [cytosol] + glutamine [extracellular] <-> alanine [extracellular] + glutamine [cytosol] | several | - | SLC7A5 or SLC7A10 or SLC3A2 | 14770309, 14770310
MAR05305 | alanine [extracellular] + Na+ [extracellular] -> alanine [cytosol] + Na+ [cytosol] | several | - | SLC7A2 or SLC6A15 or SLC1A5 or SLC38A1 or SLC1A4 or SLC38A2 or SLC38A4 or SLC7A1 or SLC7A3 or SLC6A19 or SLC6A14 | 12845534, 10823827, 11452978, 15632147 Closed in the default model.
MAR05474 | alanine [cytosol] + serine [extracellular] <-> alanine [extracellular] + serine [cytosol] | several | - | SLC7A5 | 14770309, 14770310
MAR05307 | alanine [extracellular] + H+ [cytosol] + 2 Na+ [extracellular] -> alanine [cytosol] + H+ [extracellular] + 2 Na+ [cytosol] | several | - | SLC38A5 or SLC38A3 | - Closed in the default model.
MAR05475 | alanine [cytosol] + methionine [extracellular] <-> alanine [extracellular] + methionine [cytosol] | several | - | SLC7A5 | 14770309, 14770310
MAR05476 | alanine [cytosol] + tryptophan [extracellular] <-> alanine [extracellular] + tryptophan [cytosol] | several | - | SLC7A5 | 14770309, 14770310
MAR05477 | alanine [cytosol] + phenylalanine [extracellular] <-> alanine [extracellular] + phenylalanine [cytosol] | several | - | SLC7A5 | 14770309, 14770310
MAR05478 | alanine [cytosol] + tyrosine [extracellular] <-> alanine [extracellular] + tyrosine [cytosol] | several | - | SLC7A5 | 14770309, 14770310
MAR05479 | alanine [cytosol] + cysteine [extracellular] <-> alanine [extracellular] + cysteine [cytosol] | several | - | SLC7A5 | 14770309, 14770310
MAR05480 | alanine [cytosol] + leucine [extracellular] <-> alanine [extracellular] + leucine [cytosol] | several | - | SLC7A5 | 14770309, 14770310
MAR05481 | alanine [cytosol] + proline [extracellular] <-> alanine [extracellular] + proline [cytosol] | several | - | SLC7A5 | 14770309, 14770310
MAR05482 | alanine [cytosol] + asparagine [extracellular] <-> alanine [extracellular] + asparagine [cytosol] | several | - | SLC7A5 | 14770309, 14770310
MAR05483 | alanine [cytosol] + valine [extracellular] <-> alanine [extracellular] + valine [cytosol] | several | - | SLC7A5 | 14770309, 14770310
MAR05484 | alanine [cytosol] + threonine [extracellular] <-> alanine [extracellular] + threonine [cytosol] | several | - | SLC7A5 | 14770309, 14770310
MAR05485 | alanine [cytosol] + homoserine [extracellular] <-> alanine [extracellular] + homoserine [cytosol] | several | - | SLC7A5 | 14770309, 14770310
MAR05486 | alanine [cytosol] + isoleucine [extracellular] <-> alanine [extracellular] + isoleucine [cytosol] | several | - | SLC7A5 | 14770309, 14770310